One subsystem of model_bp1 (SystemsBioinformatics/pub-data), a genome-scale metabolic model of an organism or community that the file does not name: 9 reactions and 8 genes.

1. R00078 (Oxygen+4Fe2++4H+<=>4Fe3++2H2O)
   Oxygen + 4 H+ + 4 Fe2+ ⇌ 2 H2O + 4 Fe3+  (C 00001)
   Genes: BP0546 or BP0174

2. R03165 (Hydroxymethylbilane<=>UroporphyrinogenIII+H2O)
   Hydroxymethylbilane ⇌ Uroporphyrinogen III + H2O  (C 00001)
   Genes: BP2536

3. R03197 (UroporphyrinogenIII<=>CoproporphyrinogenIII+4CO2)
   Uroporphyrinogen III ⇌ Coproporphyrinogen III + 4 CO2  (C 00001)
   Genes: BP3291

4. R03220 (CoproporphyrinogenIII+Oxygen<=>ProtoporphyrinogenIX+2CO2+2H2O)
   Coproporphyrinogen III + Oxygen ⇌ Protoporphyrinogen IX + 2 CO2 + 2 H2O  (C 00001)
   Genes: BP2310

5. R03194 (2S-Adenosyl-L-methionine+UroporphyrinogenIII<=>2S-Adenosyl-L-homocysteine+Precorrin2)
   Uroporphyrinogen III + 2 S-Adenosyl-L-methionine ⇌ Precorrin 2 + 2 S-Adenosyl-L-homocysteine  (C 00001)
   Genes: BP2535

6. R03166 (Hydroxymethylbilane<=>UroporphyrinogenI+H2O)
   Hydroxymethylbilane ⇌ Uroporphyrinogen I + H2O  (C 00001)

7. R06253 (GM1+N-Acetylneuraminate<=>GD1a+H2O)
   Uroporphyrinogen I + GM1 + N-Acetylneuraminate ⇌ 4 CO2 + Coproporphyrinogen I + GD1a + H2O  (C 00001)
   Genes: BP3291

8. R05578 (tRNA(Glu)+L-Glutamate+ATP<=>L-Glutamyl-tRNA(Glu)+Diphosphate+AMP)
   ATP + tRNA(Glu) + L-Glutamate ⇌ Diphosphate + AMP + L-Glutamyl-tRNA(Glu)  (C 00001)
   Genes: BP2978

9. R04109 (L-Glutamyl-tRNA(Glu)+NADPH+H+<=>(S)-4-Amino-5-oxopentanoate+tRNA(Glu)+NADP+)
   NADPH + H+ + L-Glutamyl-tRNA(Glu) ⇌ (S)-4-Amino-5-oxopentanoate + NADP+ + tRNA(Glu)  (C 00001)
   Genes: BP0677

Subsystem: Porphyrin and chlorophyll metabolism